Aminoacyl-tRNA biosynthesis in Faecalibacterium prausnitzii 6 (metagenomic species pangenome msp_0639)
Subsystem of Gut microbiome atlas model msp_0639, a genome-scale metabolic model of Faecalibacterium prausnitzii 6 (metagenomic species pangenome msp_0639). It holds 18 reactions.
The model file names no subsystems; reactions are grouped by the subsystem or pathway that their identifiers have in BiGG, VMH, KEGG or MetaCyc, so a group may be only a fragment of its pathway.

1. L-Tyrosine:tRNA(Tyr) ligase (AMP-forming) (rxn06280), EC 6.1.1.1
   ATP + H+ + L-Tyrosine + tRNA(Tyr) -> PPi + AMP + L-Tyrosyl-tRNA(Tyr)  (cytosol)

2. L-Alanine:tRNA(Ala) ligase (AMP-forming) (rxn06300), EC 6.1.1.7
   ATP + L-Alanine + H+ + tRNA(Ala) -> PPi + AMP + L-Alanyl-tRNA  (cytosol)

3. L-Arginine:tRNA(Arg) ligase (AMP-forming) (rxn06432), EC 6.1.1.19
   ATP + L-Arginine + H+ + tRNA(Arg) -> PPi + AMP + L-Arginyl-tRNA  (cytosol)

4. L-Asparagine:tRNA(Asn) ligase (AMP-forming) (rxn06434), EC 6.1.1.22
   ATP + H+ + L-Asparagine + tRNA(Asn) -> PPi + AMP + Asn-tRNA(Asn)  (cytosol)

5. L-Cysteine:tRNA(Cys) ligase (AMP-forming) (rxn06435), EC 6.1.1.16
   ATP + H+ + L-Cysteine + tRNA(Cys) -> PPi + AMP + L-Cysteinyl-tRNA(Cys)  (cytosol)

6. L-Glutamine:tRNA(Gln) ligase (AMP-forming) (rxn06437), EC 6.1.1.18
   ATP + L-Glutamine + H+ + tRNA(Gln) -> PPi + AMP + Gln-tRNA(Gln)  (cytosol)

7. Glycine:tRNA(Gly) ligase (AMP-forming) (rxn06438), EC 6.1.1.14
   ATP + Glycine + H+ + tRNA(Gly) -> PPi + AMP + Glycyl-tRNA(Gly)  (cytosol)

8. L-Histidine:tRNA(His) ligase (AMP-forming) (rxn06439), EC 6.1.1.21
   ATP + H+ + L-Histidine + tRNA(His) -> PPi + AMP + L-Histidyl-tRNA(His)  (cytosol)

9. L-Isoleucine:tRNA(Ile) ligase (AMP-forming) (rxn06440), EC 6.1.1.5
   ATP + H+ + L-Isoleucine + tRNA(Ile) -> PPi + AMP + L-Isoleucyl-tRNA(Ile)  (cytosol)

10. L-Leucine:tRNA(Leu) ligase (AMP-forming) (rxn06441), EC 6.1.1.4
   ATP + H+ + L-Leucine + tRNA(Leu) -> PPi + AMP + L-Leucyl-tRNA  (cytosol)

11. L-Methionine:tRNAMet ligase (AMP-forming) (rxn06443), EC 6.1.1.10
   ATP + L-Methionine + H+ + tRNA(Met) -> PPi + AMP + L-Methionyl-tRNA  (cytosol)

12. L-Phenylalanine:tRNA(Ala) ligase (AMP-forming) (rxn06444), EC 6.1.1.20
   ATP + L-Phenylalanine + H+ + tRNA(Phe) -> PPi + AMP + L-Phenylalanyl-tRNA(Phe)  (cytosol)

13. L-Proline:tRNA(Pro) ligase (AMP-forming) (rxn06445), EC 6.1.1.15
   ATP + H+ + L-Proline + tRNA(Pro) -> PPi + AMP + L-Prolyl-tRNA(Pro)  (cytosol)

14. L-Serine:tRNA(Ser) ligase (AMP-forming) (rxn06446), EC 6.1.1.11
   ATP + L-Serine + tRNA(Ser) -> PPi + AMP + L-Seryl-tRNA(Ser)  (cytosol)

15. L-Threonine:tRNA(Thr) ligase (AMP-forming) (rxn06447), EC 6.1.1.3
   ATP + L-Threonine + tRNA(Thr) -> PPi + AMP + L-Threonyl-tRNA(Thr)  (cytosol)

16. L-Tryptophan -tRNA(Trp) ligase (AMP-forming) (rxn06448), EC 6.1.1.2
   ATP + L-Tryptophan + H+ + tRNA(Trp) -> PPi + AMP + L-Tryptophanyl-tRNA(Trp)  (cytosol)

17. L-Valine:tRNAVal ligase (AMP-forming) (rxn06449), EC 6.1.1.9
   ATP + H+ + L-Valine + tRNA(Val) -> PPi + AMP + L-Valyl-tRNA(Val)  (cytosol)

18. L-Aspartate:tRNA(Asp) ligase (AMP-forming) (rxn06936), EC 6.1.1.12, 6.1.1.23
   ATP + L-Aspartate + H+ + tRNA(Asp) -> PPi + AMP + L-Aspartyl-tRNA(Asp)  (cytosol)